Vitamin B6 metabolism in Limosilactobacillus reuteri
Subsystem of Lactobacillus reuteri strain 105o (Tjmoutinho/Lactobacillus), a genome-scale metabolic model of Limosilactobacillus reuteri. It holds 6 reactions and 3 genes.
The model file names no subsystems; reactions are grouped by the subsystem or pathway that their identifiers have in BiGG, VMH, KEGG or MetaCyc, so a group may be only a fragment of its pathway.

1. D-erythrose 4-phosphate:NAD+ oxidoreductase, EC 1.2.1.72
   H2O + NAD + D-Erythrose4-phosphate -> NADH + 2 H+ + 4-Phosphoerythronate  (cytosol)
   Genes: 1598_._337_._peg_._1500

2. ATP:pyridoxal 5'-phosphotransferase, EC 2.7.1.35
   ATP + Pyridoxal <-> ADP + Pyridoxal phosphate + H+  (cytosol)
   Genes: 1598_._337_._peg_._443

3. O-Phospho-4-hydroxy-L-threonine phospho-lyase (adding water), EC 4.2.3.1
   H2O + 4-(Phosphonooxy)-threonine -> Phosphate + 4-Hydroxy-L-threonine  (cytosol)
   Genes: 1598_._337_._peg_._445

4. ATP:pyridoxine 5'-phosphotransferase, EC 2.7.1.-, 2.7.1.35
   ATP + Pyridoxol <-> ADP + H+ + Pyridoxine phosphate  (cytosol)
   Genes: 1598_._337_._peg_._443

5. ATP:pyridoxal 5'-phosphotransferase, EC 2.7.1.35
   ATP + PM <-> ADP + H+ + Pyridoxamine phosphate  (cytosol)
   Genes: 1598_._337_._peg_._443

6. Pyridoxal 5-phosphate synthase
   L-Glutamine + Glyceraldehyde3-phosphate + D-Ribulose5-phosphate -> 3 H2O + Phosphate + Pyridoxal phosphate + L-Glutamate + H+  (cytosol)

Genes: 1598_._337_._peg_._1500, 1598_._337_._peg_._443, 1598_._337_._peg_._445